One subsystem of Lactobacillus plantarum strain CIF17A2 (Tjmoutinho/Lactobacillus), a genome-scale metabolic model of Lactiplantibacillus plantarum: 46 reactions and 39 genes.
The model file names no subsystems; reactions are grouped by the subsystem or pathway that their identifiers have in BiGG, VMH, KEGG or MetaCyc, so a group may be only a fragment of its pathway.

1. ATP phosphohydrolase (protein-secreting), EC 3.6.1.15, 3.6.1.3, 3.6.1.5
   H2O + ATP → ADP + Phosphate + H+  (cytosol)
   Genes: 1590_._341_._peg_._1942 or 1590_._341_._peg_._2018

2. ATP:adenylylsulfate 3'-phosphotransferase, EC 2.7.1.25
   ATP + APS ⇌ ADP + 3-phosphoadenylylsulfate + H+  (cytosol)
   Genes: 1590_._341_._peg_._969

3. guanosine-3',5'-bis(diphosphate) 3'-diphosphohydrolase, EC 3.1.7.2
   H2O + Guanosine 3',5'-bis(diphosphate) → PPi + GDP  (cytosol)
   Genes: 1590_._341_._peg_._499

4. ATP:AMP phosphotransferase, EC 2.7.4.3
   ATP + AMP + H+ ⇌ 2 ADP  (cytosol)
   Genes: 1590_._341_._peg_._1303

5. 2'-Deoxyguanosine 5'-triphosphate:oxydized-thioredoxin 2'-oxidoreductase, EC 1.17.4.2
   GTP + trdrd → H2O + dGTP + trdox  (cytosol)
   Genes: 1590_._341_._peg_._2852

6. ATP:dGDP phosphotransferase, EC 2.7.4.6
   ATP + dGDP ⇌ ADP + dGTP  (cytosol)
   Genes: 1590_._341_._peg_._711

7. ATP:deoxyguanosine 5'-phosphotransferase, EC 2.7.1.113
   ATP + Deoxyguanosine ⇌ ADP + H+ + dGMP  (cytosol)
   Genes: ((1590_._341_._peg_._1338 or 1590_._341_._peg_._999) and (1590_._341_._peg_._1338 or 1590_._341_._peg_._999)) or (1590_._341_._peg_._1338 or 1590_._341_._peg_._999)

8. ATP:(d)GMP phosphotransferase, EC 2.7.4.12, 2.7.4.8
   ATP + H+ + dGMP ⇌ ADP + dGDP  (cytosol)
   Genes: 1590_._341_._peg_._1867 or 1590_._341_._peg_._1867

9. Adenosine ribohydrolase, EC 3.2.2.1, 3.2.2.7, 3.2.2.8
   H2O + Adenosine ⇌ D-Ribose + Adenine  (cytosol)
   Genes: 1590_._341_._peg_._3019

10. Xanthosine ribohydrolase, EC 3.2.2.1, 3.2.2.8
   H2O + Xanthosine ⇌ D-Ribose + XAN  (cytosol)
   Genes: 1590_._341_._peg_._3019

11. Inosine ribohydrolase, EC 3.2.2.1, 3.2.2.2, 3.2.2.8
   H2O + Inosine ⇌ D-Ribose + HYXN  (cytosol)
   Genes: 1590_._341_._peg_._3019

12. Guanosine ribohydrolase, EC 3.2.2.1, 3.2.2.8
   H2O + Guanosine ⇌ D-Ribose + Guanine  (cytosol)
   Genes: 1590_._341_._peg_._3019

13. GMP:diphosphate 5-phospho-alpha-D-ribosyltransferase, EC 2.4.2.22, 2.4.2.7, 2.4.2.8
   PRPP + Guanine → PPi + H+ + GMP  (cytosol)
   Genes: 1590_._341_._peg_._2808

14. inosine-5'-phosphate:NADP+ oxidoreductase (aminating), EC 1.6.6.8, 1.7.1.7
   NADPH + 2 H+ + GMP → NADP + NH3 + IMP  (cytosol)
   Genes: 1590_._341_._peg_._2644

15. IMP:L-aspartate ligase (GDP-forming), EC 6.3.4.4
   GTP + L-Aspartate + IMP → Phosphate + GDP + 2 H+ + Adenylosuccinate  (cytosol)
   Genes: 1590_._341_._peg_._2643

16. N6-(1,2-dicarboxyethyl)AMP AMP-lyase (fumarate-forming), EC 4.3.2.2
   Adenylosuccinate ⇌ AMP + Fumarate  (cytosol)
   Genes: 1590_._341_._peg_._2642 or 1590_._341_._peg_._2642

17. 1-(5'-Phosphoribosyl)-5-amino-4-(N-succinocarboxamide)-imidazole AMP-lyase, EC 4.3.2.2
   SAICAR ⇌ H+ + Fumarate + AICAR  (cytosol)
   Genes: 1590_._341_._peg_._2642 or 1590_._341_._peg_._2642

18. 10-Formyltetrahydrofolate:5'-phosphoribosyl-5-amino-4-imidazolecarboxamide formyltransferase, EC 2.1.2.3
   10-Formyltetrahydrofolate + AICAR ⇌ Tetrahydrofolate + FAICAR  (cytosol)
   Genes: 1590_._341_._peg_._1480 and 1590_._341_._peg_._1480

19. 10-Formyltetrahydrofolate:5'-phosphoribosylglycinamide formyltransferase, EC 2.1.2.2
   10-Formyltetrahydrofolate + GAR ⇌ H+ + Tetrahydrofolate + N-Formyl-GAR  (cytosol)
   Genes: 1590_._341_._peg_._1481 or 1590_._341_._peg_._1481

20. 5'-Phosphoribosylformylglycinamide:L-glutamine amido-ligase (ADP-forming), EC 6.3.5.3
   H2O + ATP + L-Glutamine + N-Formyl-GAR → ADP + Phosphate + L-Glutamate + H+ + 5'-Phosphoribosylformylglycinamidine  (cytosol)
   Genes: 1590_._341_._peg_._1484 and 1590_._341_._peg_._1485 and 1590_._341_._peg_._1486

21. 2-(Formamido)-N1-(5-phosphoribosyl)acetamidine cyclo-ligase (ADP-forming), EC 6.3.3.1
   ATP + 5'-Phosphoribosylformylglycinamidine ⇌ ADP + Phosphate + H+ + AIR  (cytosol)
   Genes: 1590_._341_._peg_._1482 or 1590_._341_._peg_._1482

22. IMP 1,2-hydrolase (decyclizing), EC 2.1.2.3, 3.5.4.10
   H2O + IMP ⇌ FAICAR  (cytosol)
   Genes: 1590_._341_._peg_._1480 and 1590_._341_._peg_._1480

23. IMP:NAD+ oxidoreductase, EC 1.1.1.205
   H2O + NAD + IMP ⇌ NADH + H+ + XMP  (cytosol)
   Genes: 1590_._341_._peg_._2288

24. ATP:GMP phosphotransferase, EC 2.7.4.8
   ATP + H+ + GMP ⇌ ADP + GDP  (cytosol)
   Genes: 1590_._341_._peg_._1867 or 1590_._341_._peg_._1867

25. IMP:diphosphate phospho-D-ribosyltransferase, EC 2.4.2.8
   PRPP + HYXN → PPi + H+ + IMP  (cytosol)
   Genes: 1590_._341_._peg_._2808

26. XMP:pyrophosphate phosphoribosyltransferase, EC 2.4.2.22, 2.4.2.8
   PRPP + XAN → PPi + H+ + XMP  (cytosol)
   Genes: 1590_._341_._peg_._2808 or 1590_._341_._peg_._1239

27. Adenine aminohydrolase, EC 3.5.4.2
   H2O + H+ + Adenine → NH3 + HYXN  (cytosol)
   Genes: 1590_._341_._peg_._16

28. AMP:diphosphate phospho-D-ribosyltransferase, EC 2.4.2.7, 2.4.2.8
   PRPP + Adenine → PPi + AMP + H+  (cytosol)
   Genes: 1590_._341_._peg_._1557 or 1590_._341_._peg_._2768

29. 5-phosphoribosylamine:diphosphate phospho-alpha-D-ribosyltransferase (glutamate-amidating), EC 2.4.2.14
   H2O + L-Glutamine + PRPP → PPi + L-Glutamate + H+ + 5-Phosphoribosylamine  (cytosol)
   Genes: 1590_._341_._peg_._1483 or 1590_._341_._peg_._1831

30. 5-Phospho-D-ribosylamine:glycine ligase (ADP-forming), EC 6.3.4.13
   ATP + Glycine + 5-Phosphoribosylamine → ADP + Phosphate + H+ + GAR  (cytosol)
   Genes: 1590_._341_._peg_._1479

31. ATP:GDP phosphotransferase, EC 2.7.4.6
   ATP + GDP ⇌ ADP + GTP  (cytosol)
   Genes: 1590_._341_._peg_._711

32. 1-(5-Phosphoribosyl)-5-amino-4-carboxyimidazole:L-aspartate ligase (ADP-forming), EC 6.3.2.6
   ATP + L-Aspartate + 5'-Phosphoribosyl-4-carboxy-5-aminoimidazole → ADP + Phosphate + H+ + SAICAR  (cytosol)
   Genes: 1590_._341_._peg_._1487 or 1590_._341_._peg_._1482

33. ATP:IDP phosphotransferase, EC 2.7.4.6
   ATP + IDP ⇌ ADP + ITP  (cytosol)
   Genes: 1590_._341_._peg_._711

34. ADPribose ribophosphohydrolase, EC 3.6.1.-, 3.6.1.13, 3.6.1.21
   H2O + ADPribose → AMP + 2 H+ + ribose-5-phosphate  (cytosol)
   Genes: 1590_._341_._peg_._1639

35. ATP:deoxyadenosine 5'-phosphotransferase, EC 2.7.1.76
   ATP + Deoxyadenosine ⇌ ADP + H+ + dAMP  (cytosol)
   Genes: (1590_._341_._peg_._1338 or 1590_._341_._peg_._999) and (1590_._341_._peg_._1338 or 1590_._341_._peg_._999)

36. ATP:dAMP phosphotransferase, EC 2.7.4.11, 2.7.4.3
   ATP + H+ + dAMP ⇌ ADP + dADP  (cytosol)
   Genes: 1590_._341_._peg_._1303

37. ATP:dADP phosphotransferase, EC 2.7.4.6
   ATP + dADP ⇌ ADP + dATP  (cytosol)
   Genes: 1590_._341_._peg_._711

38. 2'-Deoxyadenosine 5'-diphosphate:oxidized-thioredoxin 2'-oxidoreductase, EC 1.17.4.1
   ADP + trdrd → H2O + dADP + trdox  (cytosol)
   Genes: 1590_._341_._peg_._1141 and 1590_._341_._peg_._1142 and 1590_._341_._peg_._1443

39. ATP:GTP 3'-diphosphotransferase, EC 2.7.6.5
   ATP + GTP ⇌ AMP + 2 H+ + Guanosine 5'-triphosphate,3'-diphosphate  (cytosol)
   Genes: 1590_._341_._peg_._499 or (1590_._341_._peg_._1672 or 1590_._341_._peg_._747)

40. 2',3'-Cyclic AMP 3'-nucleotidohydrolase, EC 3.1.4.16
   H2O + 2',3'-Cyclic AMP → H+ + 3'-AMP  (cytosol)
   Genes: 1590_._341_._peg_._56

41. 2',3'-Cyclic GMP 3'-nucleotidohydrolase, EC 3.1.4.16
   H2O + 2',3'-Cyclic GMP → H+ + Gp  (cytosol)
   Genes: 1590_._341_._peg_._56

42. ATP:adenosine 5'-phosphotransferase, EC 2.7.1.20, 2.7.1.74
   ATP + Adenosine ⇌ ADP + AMP + H+  (cytosol)
   Genes: 1590_._341_._peg_._887

43. 2'-Deoxyguanosine 5'-diphosphate:oxidized-thioredoxin 2'-oxidoreductase, EC 1.17.4.1
   GDP + trdrd → H2O + dGDP + trdox  (cytosol)
   Genes: 1590_._341_._peg_._1141 and 1590_._341_._peg_._1142 and 1590_._341_._peg_._1443

44. 5-Hydroxyisourate amidohydrolase, EC 3.5.2.17
   H2O + 5-Hydroxyisourate → H+ + 5-Hydroxy-2-oxo-4-ureido-2,5-dihydro-1H-imidazole-5-carboxylate  (cytosol)
   Genes: 1590_._341_._peg_._1467

45. rxn04457
   5-Hydroxy-2-oxo-4-ureido-2,5-dihydro-1H-imidazole-5-carboxylate → CO2 + (R)-Allantoin  (cytosol)

46. 2'-Deoxyadenosine 5'-triphosphate:oxydized-thioredoxin 2'-oxidoreductase, EC 1.17.4.2
   ATP + trdrd → H2O + dATP + trdox  (cytosol)
   Genes: 1590_._341_._peg_._2852

Subsystem: Purine metabolism